ELEG2014-04.16 (ImNotaGit/MTA): tryptophan metabolism
Organism: an organism or community that the file does not name
10 reactions and 10 genes.

reaction | equation | compartment | EC | gene rule | PMID
Tryptophan 2,3-dioxygenase | 2 proton + L-tryptophan + oxygen => N-formylkynurenine | cytosol | 1.13.11.11 | C28H8.11 | -
Arylformamidase | N-formylkynurenine + H2O => kynurenine + formate + 3 proton | cytosol | 3.5.1.9 | D2024.2 | -
Kynurenine 3-monooxygenase | kynurenine + proton + NADPH + oxygen => H2O + 3-hydroxy-L-kynurenine + NADP+ | cytosol | 1.14.13.9 | R07B7.5 | -
HKYNH c | H2O + 3-hydroxy-L-kynurenine <=> 3-hydroxyanthranilate + proton + L-alanine | cytosol | 3.7.1.3 | C15H9.7 | -
3-hydroxyanthranilate 3,4-dioxygenase | 3-hydroxyanthranilate + oxygen => aminocarboxymuconate semialdehyde + proton | cytosol | 1.13.11.6 | K06A4.5 | -
Aminocarboxymuconate-semialdehyde decarboxylase | aminocarboxymuconate semialdehyde + proton => CO2 + 2-aminomuconate semialdehyde | cytosol | 4.1.1.45 | Y71D11A.3 | -
Aminomuconate-semialdehyde dehydrogenase | H2O + 2-aminomuconate semialdehyde + NAD+ => 2-amino-muconate + 2 proton + NADH | cytosol | 1.2.1.32 | alh-10 | -
2-aminomuconate reductase | H2O + 2-amino-muconate + proton + NADH => ammonia + 2-oxoadipate + NAD+ | cytosol | 1.5.1.- | - | -
Tryptophan 5-monooxygenase | L-tryptophan + tetrahydrobiopterin + oxygen => 4-alpha-hydroxy-tetrahydrobiopterin + 5-hydroxy-L-tryptophan | cytosol | 1.14.16.4 | tph-1 | -
Aromatic-L-amino-acid decarboxylase | proton + 5-hydroxy-L-tryptophan => CO2 + serotonin | cytosol | 4.1.1.28 | (bas-1) or (C05D2.3) | 14551910, 11099034